One subsystem of Path2Models BMID000000142744, a genome-scale metabolic model of Mesotoga prima MesG1.Ag.4.2: 2 reactions and 2 genes.
The model assigns no subsystems; reactions are grouped by the KEGG pathway of their KEGG reaction, so a group may be only a fragment of its pathway. Arrows are two-way because the pipeline did not curate directions.

reaction | equation | compartment | EC | gene rule | PMID
L-tyrosine:2-oxoglutarate aminotransferase | 2-oxoglutarate + L-tyrosine zwitterion <-> 3-(4-hydroxyphenyl)pyruvate + L-glutamate | intracellular | 2.6.1.1, 2.6.1.5, 2.6.1.57, 2.6.1.9 | THEBA_RS02340 [Theba_0440] or aspC [Theba_0653] | -
L-Tyrosine:oxygen oxidoreductase (deaminating) | H(+) + H2O + dioxygen + L-tyrosine zwitterion <-> H(+) + NH4(+) + 3-(4-hydroxyphenyl)pyruvate + hydrogen peroxide | intracellular | 1.4.3.2 | THEBA_RS02340 [Theba_0440] or aspC [Theba_0653] | -

Genes: THEBA_RS02340, aspC

Subsystem: Isoquinoline alkaloid biosynthesis